One subsystem of GCF_001422545 (apachecolab/GEM-Generation-Pipeline), a genome-scale metabolic model of an organism or community that the file does not name: 21 reactions and 1 gene.
The model file names no subsystems; reactions are grouped by the subsystem or pathway that their identifiers have in BiGG, VMH, KEGG or MetaCyc, so a group may be only a fragment of its pathway.

reaction | equation | compartment | EC | gene rule | PMID
3 hydroxyacyl Coa dehydratase   3R  3 hydroxynonanoyl CoA | 3 Hydroxynonanoyl CoA <-> H2O + Nona 2 enoyl CoA | cytosol | - | WP_056850277.1 | -
3 hydroxyacyl Coa dehydratase   3R  3 hydroxyphenyldecanoyl CoA | 3 Hydroxyphenyldecanoyl CoA <-> H2O + Phenyl deca 2 enoyl CoA | cytosol | - | WP_056850277.1 | -
3 hydroxyacyl Coa dehydratase   3R  3 hydroxyphenylnonanoyl CoA | 3 Hydroxyphenylnonanoyl CoA <-> H2O + Phenyl nona 2 enoyl CoA | cytosol | - | WP_056850277.1 | -
3 hydroxyacyl Coa dehydratase   3R  3 hydroxyphenyloctanoyl CoA | 3 Hydroxyphenyloctanoyl CoA <-> H2O + Phenyl octa 2 enoyl CoA | cytosol | - | WP_056850277.1 | -
3 hydroxyacyl Coa dehydratase   3R  3 hydroxyphenylheptanoyl CoA | 3 Hydroxyphenylheptanoyl CoA <-> H2O + Phenyl hepta 2 enoyl CoA | cytosol | - | WP_056850277.1 | -
3 hydroxyacyl Coa dehydratase   3R  3 hydroxyphenylhexanoyl CoA | 3 Hydroxyphenylhexanoyl CoA <-> H2O + Phenyl hexa 2 enoyl CoA | cytosol | - | WP_056850277.1 | -
3 hydroxyacyl Coa dehydratase   3R  3 hydroxyphenylpentanoyl CoA | 3 Hydroxyphenylpentanoyl CoA <-> H2O + Phenyl pent 2 enoyl CoA | cytosol | - | WP_056850277.1 | -
3 hydroxyacyl Coa dehydratase   3R  3 hydroxyphenylbutanoyl CoA | 3 Hydroxyphenylbutanoyl CoA <-> H2O + 4 Phenyl but 2 enoyl CoA | cytosol | - | WP_056850277.1 | -
3 hydroxyacyl Coa dehydratase   3R  3 hydroxy 6 acetylthiohexanoyl CoA | 3 Hydroxy 6 acetylthiohexanoyl CoA <-> 6 acetylthiohex 2 enoyl CoA + H2O | cytosol | - | WP_056850277.1 | -
3 hydroxyacyl Coa dehydratase   3R  3 hydroxyhexanoyl CoA | (R)-Hydroxyhexanoyl-CoA <-> H2O + Trans-Hex-2-enoyl-CoA | cytosol | - | WP_056850277.1 | -
3 hydroxyacyl Coa dehydratase   3R  3 hydroxy  7Z  tetradecenyl CoA | (R)-3-hydroxy-cis-myristol-7-eoyl-CoA <-> H2O + Trans cis tetradeca 2 7 dienoyl CoA | cytosol | - | WP_056850277.1 | -
3 hydroxyacyl Coa dehydratase   3R  3 hydroxy  5Z  dodedecenyl CoA | (R)-Hydroxydodecanoyl-5-en-CoA <-> Trans cis dodedeca 2 5 dienoyl CoA + H2O | cytosol | - | WP_056850277.1 | -
3 hydroxyacyl Coa dehydratase   3R  3 hydroxy  5Z  tetradecenyl CoA | 3 hydroxy 5Z tetradecenyl CoA <-> H2O + Trans cis tetradeca 2 5 dienoyl CoA | cytosol | - | WP_056850277.1 | -
3 hydroxyacyl Coa dehydratase   3R  3 hydroxy 5Z 8Z  tetradecedienyl CoA | 3 hydroxy 5Z 8Z tetradecedienyl CoA <-> H2O + Trans cis cis tetradec 2 5 8 trienoyl CoA | cytosol | - | WP_056850277.1 | -
3 hydroxyacyl Coa dehydratase   R  3 hydroxy  6Z  dodedecenyl CoA | 3 hydroxy 6Z dodedecenyl CoA <-> Trans cis dodedec 2 6 dienoyl CoA + H2O | cytosol | - | WP_056850277.1 | -
3 hydroxyacyl Coa dehydratase   R  3 hydroxy  4Z  decenyl CoA | 3 Hydroxy 4Z decenoyl CoA <-> 2 trans 4 cis decadienoyl CoA + H2O | cytosol | - | WP_056850277.1 | -
3 hydroxyacyl Coa dehydratase   3R  3 hydroxyoctanoyl CoA | (R)-Hydroxyoctanoyl-CoA <-> H2O + Trans-Oct-2-enoyl-CoA | cytosol | - | WP_056850277.1 | -
3 hydroxyacyl Coa dehydratase   3R  3 hydroxydecanoyl CoA | (R)-Hydroxydecanoyl-CoA <-> Trans-Dec-2-enoyl-CoA + H2O | cytosol | - | WP_056850277.1 | -
3 hydroxyacyl Coa dehydratase   3R  3 hydroxydodecanoyl CoA | (R)-3-Hydroxydodecanoyl-CoA <-> Trans-Dodec-2-enoyl-CoA + H2O | cytosol | - | WP_056850277.1 | -
3 hydroxyacyl Coa dehydratase   3R  3 hydroxytetradecanoyl CoA | (R)-3-hydroxytetradecanoyl-coa <-> H2O + Trans-Tetradec-2-enoyl-CoA | cytosol | - | WP_056850277.1 | -
3 hydroxyacyl Coa dehydratase   3R  3 hydroxyheptanoyl CoA | 3 Hydroxyheptanoyl CoA <-> H2O + Hep 2 enoyl CoA | cytosol | - | WP_056850277.1 | -

Subsystem: PHAs Metabolism